Pathway: Biosynthesis of secondary metabolites - Photorhabdus luminescens (part 2 of 3)
KEGG pathway plui01110
Organism: Photorhabdus luminescens (Prokaryotes > Bacteria > Enterobacteria > Photorhabdus)
The steps and any description are KEGG's general ones. This genome's genes are matched to them by orthology.

[Lycopene biosynthesis, geranylgeranyl-PP => lycopene (module M00097, complete in this genome)]
Step 10: all-trans-Phytofluene <=> all-trans-zeta-Carotene. all-trans-Phytofluene + Acceptor <=> all-trans-zeta-Carotene + Reduced acceptor (R04787, EC 1.3.99.28, 1.3.99.29, 1.3.99.31). Catalysed by phytoene desaturase: CE143_02660.
Step 11: all-trans-zeta-Carotene <=> all-trans-Neurosporene. all-trans-zeta-Carotene + Reduced acceptor + Oxygen <=> all-trans-Neurosporene + 2 H2O + Acceptor (R04798, EC 1.3.99.26, 1.3.99.28, 1.3.99.31). Catalysed by phytoene desaturase: CE143_02660.
Step 12: all-trans-Neurosporene <=> Lycopene. all-trans-Neurosporene + Reduced acceptor + Oxygen <=> Lycopene + Acceptor + 2 H2O (R04800, EC 1.3.99.26, 1.3.99.31). Catalysed by phytoene desaturase: CE143_02660.

[Ornithine-ammonia cycle (module M00978, complete in this genome)]
Step 1: Ammonia <=> L-Glutamine. ATP + L-Glutamate + Ammonia <=> ADP + Orthophosphate + L-Glutamine (R00253, EC 6.3.1.2). Catalysed by glutamine synthetase: glnA (CE143_01015).
Step 2: L-Glutamine <=> Carbamoyl phosphate. 2 ATP + L-Glutamine + HCO3- + H2O <=> 2 ADP + Orthophosphate + L-Glutamate + Carbamoyl phosphate (R00575, EC 6.3.5.5). Catalysed by carbamoyl-phosphate synthase large subunit: carB (CE143_03430); carbamoyl-phosphate synthase small subunit: CE143_03425.
Step 3: Carbamoyl phosphate <=> L-Citrulline. Carbamoyl phosphate + L-Ornithine <=> Orthophosphate + L-Citrulline (R01398, EC 2.1.3.3). Catalysed by ornithine carbamoyltransferase: argF (CE143_22675).
Step 4: L-Citrulline <=> N-(L-Arginino)succinate. ATP + L-Citrulline + L-Aspartate <=> AMP + Diphosphate + N-(L-Arginino)succinate (R01954, EC 6.3.4.5). Catalysed by argininosuccinate synthase: argG (CE143_23055), CE143_24095.
Step 5: N-(L-Arginino)succinate <=> L-Arginine. N-(L-Arginino)succinate <=> Fumarate + L-Arginine (R01086, EC 4.3.2.1). Catalysed by argininosuccinate lyase: argH (CE143_24090).
Step 6: L-Arginine <=> CO2 + Ammonia. L-Arginine + 2 H2O <=> L-Ornithine + CO2 + 2 Ammonia (R13308, EC 3.5.3.27). Catalysed by arginine dihydrolase: CE143_23050.

[Pantothenate biosynthesis, valine/L-aspartate => pantothenate (module M00119, complete in this genome)]
Step 1: L-Valine <=> 3-Methyl-2-oxobutanoic acid. Reaction R01214 (ilvE, CE143_15560, CE143_23710), as in step 5 of module M00019.
Step 2: 3-Methyl-2-oxobutanoic acid <=> 2-Dehydropantoate. 5,10-Methylenetetrahydrofolate + 3-Methyl-2-oxobutanoic acid + H2O <=> Tetrahydrofolate + 2-Dehydropantoate (R01226, EC 2.1.2.11). Catalysed by 3-methyl-2-oxobutanoate hydroxymethyltransferase: panB (CE143_04645).
Step 3: 2-Dehydropantoate <=> (R)-Pantoate. (R)-Pantoate + NADP+ <=> 2-Dehydropantoate + NADPH + H+ (R02472, EC 1.1.1.169). Catalysed by 2-dehydropantoate 2-reductase: CE143_19375.
Step 4: New starting compound: L-Aspartate <=> beta-Alanine. L-Aspartate <=> beta-Alanine + CO2 (R00489, EC 4.1.1.11). Catalysed by aspartate 1-decarboxylase: panD (CE143_04635).
Step 5: (R)-Pantoate + beta-Alanine <=> Pantothenate. ATP + (R)-Pantoate + beta-Alanine <=> AMP + Diphosphate + Pantothenate (R02473, EC 6.3.2.1). Catalysed by pantoate--beta-alanine ligase: CE143_04640.

[Leucine biosynthesis, 2-oxoisovalerate => 2-oxoisocaproate (module M00432, complete in this genome)]
Step 1: 3-Methyl-2-oxobutanoic acid + Acetyl-CoA <=> alpha-Isopropylmalate. alpha-Isopropylmalate + CoA <=> Acetyl-CoA + 3-Methyl-2-oxobutanoic acid + H2O (R01213, EC 2.3.3.13). Catalysed by 2-isopropylmalate synthase: CE143_18540.
Step 2: alpha-Isopropylmalate <=> (2R,3S)-3-Isopropylmalate. alpha-Isopropylmalate <=> 2-Isopropylmaleate + H2O (R03968, EC 4.2.1.33). Catalysed by 3-isopropylmalate/(R)-2-methylmalate dehydratase large subunit: leuC (CE143_18550); 3-isopropylmalate/(R)-2-methylmalate dehydratase small subunit: leuD (CE143_18555). Then: (2R,3S)-3-Isopropylmalate <=> 2-Isopropylmaleate + H2O (R04001, EC 4.2.1.33). Catalysed by 3-isopropylmalate/(R)-2-methylmalate dehydratase large subunit: leuC; 3-isopropylmalate/(R)-2-methylmalate dehydratase small subunit: leuD.
Step 3: (2R,3S)-3-Isopropylmalate => 4-Methyl-2-oxopentanoate. (2R,3S)-3-Isopropylmalate + NAD+ <=> (2S)-2-Isopropyl-3-oxosuccinate + NADH + H+ (R04426, EC 1.1.1.85). Catalysed by 3-isopropylmalate dehydrogenase: leuB (CE143_18545). Then: 4-Methyl-2-oxopentanoate + CO2 <=> (2S)-2-Isopropyl-3-oxosuccinate (R01652). Non-enzymatic.

[dTDP-L-Rha biosynthesis, Glc-1P => dTDP-L-Rha (module M00793, complete in this genome)]
Step 1: D-Glucose 1-phosphate <=> dTDP-glucose. dTTP + D-Glucose 1-phosphate <=> Diphosphate + dTDP-glucose (R02328, EC 2.7.7.24). Catalysed by glucose-1-phosphate thymidylyltransferase: rfbA (CE143_23580), rfbA (CE143_24665).
Step 2: dTDP-glucose <=> dTDP-4-oxo-6-deoxy-D-glucose. dTDP-glucose <=> dTDP-4-oxo-6-deoxy-D-glucose + H2O (R06513, EC 4.2.1.46). Catalysed by dTDP-glucose 4,6-dehydratase: CE143_23585, rfbB (CE143_24655).
Step 3: dTDP-4-oxo-6-deoxy-D-glucose <=> dTDP-4-dehydro-beta-L-rhamnose (R06514, EC 5.1.3.13). Catalysed by dTDP-4-dehydrorhamnose 3,5-epimerase: rfbC (CE143_24670), rfbC (CE143_24700).
Step 4: dTDP-4-dehydro-beta-L-rhamnose <=> dTDP-L-rhamnose. dTDP-L-rhamnose + NADP+ <=> dTDP-4-dehydro-beta-L-rhamnose + NADPH + H+ (R02777, EC 1.1.1.133). Catalysed by dTDP-4-dehydrorhamnose reductase: CE143_24660.

[Phenylalanine biosynthesis, chorismate => phenylpyruvate => phenylalanine (module M00024, complete in this genome)]
Step 1: Chorismate <=> Prephenate (R01715, EC 5.4.99.5). Catalysed by chorismate mutase: CE143_03330; chorismate mutase / prephenate dehydratase: CE143_06345; chorismate mutase / prephenate dehydrogenase: tyrA (CE143_06335).
Step 2: Prephenate <=> Phenylpyruvate. Prephenate <=> Phenylpyruvate + H2O + CO2 (R01373, EC 4.2.1.51). Catalysed by chorismate mutase / prephenate dehydratase: CE143_06345.
Step 3: Phenylpyruvate <=> L-Phenylalanine. L-Phenylalanine + 2-Oxoglutarate <=> Phenylpyruvate + L-Glutamate (R00694, EC 2.6.1.1, 2.6.1.57, 2.6.1.9). Catalysed by aspartate aminotransferase: CE143_08880; histidinol-phosphate aminotransferase: CE143_07335, CE143_08080; aromatic-amino-acid transaminase: CE143_02590.

[C10-C20 isoprenoid biosynthesis, bacteria (module M00364, complete in this genome)]
Step 1: Dimethylallyl diphosphate + Isopentenyl diphosphate <=> Geranyl diphosphate. Dimethylallyl diphosphate + Isopentenyl diphosphate <=> Diphosphate + Geranyl diphosphate (R01658, EC 2.5.1.1). Catalysed by farnesyl diphosphate synthase: CE143_19395; geranylgeranyl diphosphate synthase, type II: CE143_02675.
Step 2: Geranyl diphosphate + Isopentenyl diphosphate <=> trans,trans-Farnesyl diphosphate. Geranyl diphosphate + Isopentenyl diphosphate <=> Diphosphate + trans,trans-Farnesyl diphosphate (R02003, EC 2.5.1.10). Catalysed by farnesyl diphosphate synthase: CE143_19395; geranylgeranyl diphosphate synthase, type II: CE143_02675.
Step 3: trans,trans-Farnesyl diphosphate + Isopentenyl diphosphate <=> Geranylgeranyl diphosphate. trans,trans-Farnesyl diphosphate + Isopentenyl diphosphate <=> Diphosphate + Geranylgeranyl diphosphate (R02061, EC 2.5.1.29). Catalysed by geranylgeranyl diphosphate synthase, type II: CE143_02675.

[Cysteine biosynthesis, serine => cysteine (module M00021, complete in this genome)]
Step 1: L-Serine <=> O-Acetyl-L-serine. L-Serine + Acetyl-CoA <=> O-Acetyl-L-serine + CoA (R00586, EC 2.3.1.30). Catalysed by serine O-acetyltransferase: CE143_24775.
Step 2: O-Acetyl-L-serine + Hydrogen sulfide <=> L-Cysteine. O-Acetyl-L-serine + Hydrogen sulfide <=> L-Cysteine + Acetate (R00897, EC 2.5.1.47). Catalysed by cysteine synthase: cysK (CE143_07010), CE143_19265.

[Lysine biosynthesis, DAP aminotransferase pathway, aspartate => lysine (module M00527, partly present)]
Step 1: L-Aspartate <=> 4-Phospho-L-aspartate. Reaction R00480 (CE143_02470, CE143_03275, metL), as in step 1 of module M00018.
Step 2: 4-Phospho-L-aspartate <=> L-Aspartate 4-semialdehyde. Reaction R02291 (asd), as in step 2 of module M00018.
Step 3: L-Aspartate 4-semialdehyde <=> (2S,4S)-4-Hydroxy-2,3,4,5-tetrahydrodipicolinate. L-Aspartate 4-semialdehyde + Pyruvate <=> (2S,4S)-4-Hydroxy-2,3,4,5-tetrahydrodipicolinate + H2O (R10147, EC 4.3.3.7). Catalysed by 4-hydroxy-tetrahydrodipicolinate synthase: CE143_13965.
Step 4: (2S,4S)-4-Hydroxy-2,3,4,5-tetrahydrodipicolinate <=> 2,3,4,5-Tetrahydrodipicolinate. 2,3,4,5-Tetrahydrodipicolinate + NAD+ + H2O <=> (2S,4S)-4-Hydroxy-2,3,4,5-tetrahydrodipicolinate + NADH + H+ (R04198, EC 1.17.1.8). Catalysed by 4-hydroxy-tetrahydrodipicolinate reductase: CE143_03420. Alternatively: 2,3,4,5-Tetrahydrodipicolinate + NADP+ + H2O <=> (2S,4S)-4-Hydroxy-2,3,4,5-tetrahydrodipicolinate + NADPH + H+ (R04199, EC 1.17.1.8). Catalysed by 4-hydroxy-tetrahydrodipicolinate reductase: CE143_03420.
Step 5: 2,3,4,5-Tetrahydrodipicolinate <=> LL-2,6-Diaminoheptanedioate. Reaction R07613. No gene is listed for this step.
Step 6: LL-2,6-Diaminoheptanedioate <=> meso-2,6-Diaminoheptanedioate (R02735, EC 5.1.1.7). Catalysed by diaminopimelate epimerase: CE143_23480.
Step 7: meso-2,6-Diaminoheptanedioate <=> L-Lysine. meso-2,6-Diaminoheptanedioate <=> L-Lysine + CO2 (R00451, EC 4.1.1.20). Catalysed by diaminopimelate decarboxylase: CE143_05930.

[Zeaxanthin biosynthesis, lycopene => beta-carotene => zeaxanthin (module M01045, partly present)]
Step 1: Lycopene <=> gamma-Carotene (R05341, EC 5.5.1.19). Catalysed by lycopene beta-cyclase: crtY (CE143_02665).
Step 2: gamma-Carotene <=> beta-Carotene (R03824, EC 5.5.1.19). Catalysed by lycopene beta-cyclase: crtY.
Step 3: beta-Carotene <=> beta-Cryptoxanthin. Reaction R07558. No gene is listed for this step.
Step 4: beta-Cryptoxanthin <=> Zeaxanthin. Reaction R07559. No gene is listed for this step.

[Further reactions]
- 7,9,12-Octaketide intermediate 1 <=> 7,9,12-Octaketide intermediate 2. 7,9,12-Octaketide intermediate 1 + NADPH + H+ <=> 7,9,12-Octaketide intermediate 2 + NADP+ (R09262, EC 1.1.1.-). Catalysed by ketoreductase: CE143_21850.
- 18-Carbamoyl-3,5,7,9,11,13,15,17-octaoxooctadecanoyl-[acp] <=> C-9 Reduced nonaketamide. 18-Carbamoyl-3,5,7,9,11,13,15,17-octaoxooctadecanoyl-[acp] + NADPH + H+ <=> C-9 Reduced nonaketamide + NADP+ (R06642, EC 1.1.1.-). Catalysed by ketoreductase: CE143_21850.
- 7,9,12-Decaketide intermediate 1 <=> 7,9,12-Decaketide intermediate 2. 7,9,12-Decaketide intermediate 1 + NADPH + H+ <=> 7,9,12-Decaketide intermediate 2 + NADP+ (R09263, EC 1.1.1.-). Catalysed by ketoreductase: CE143_21850.
- 3-Oxo-OPC8-CoA <=> OPC6-CoA. OPC6-CoA + Acetyl-CoA <=> CoA + 3-Oxo-OPC8-CoA (R07891, EC 2.3.1.16). Catalysed by acetyl-CoA acyltransferase: CE143_16545, CE143_22360.
- 3-Oxo-OPC6-CoA <=> OPC4-CoA. OPC4-CoA + Acetyl-CoA <=> CoA + 3-Oxo-OPC6-CoA (R07895, EC 2.3.1.16). Catalysed by acetyl-CoA acyltransferase: CE143_16545, CE143_22360.
- 3-Oxo-OPC4-CoA <=> (+)-7-Isojasmonic acid CoA. (+)-7-Isojasmonic acid CoA + Acetyl-CoA <=> CoA + 3-Oxo-OPC4-CoA (R07899, EC 2.3.1.16). Catalysed by acetyl-CoA acyltransferase: CE143_16545, CE143_22360.
- L-Phenylalanine <=> trans-Cinnamate. L-Phenylalanine <=> trans-Cinnamate + Ammonia (R00697, EC 4.3.1.24). Catalysed by phenylalanine ammonia-lyase: CE143_11425.
- Acetyl-CoA <=> Acetoacetyl-CoA. 2 Acetyl-CoA <=> CoA + Acetoacetyl-CoA (R00238, EC 2.3.1.16). Catalysed by acetyl-CoA acyltransferase: CE143_16545, CE143_22360.
- (S)-3-Hydroxy-3-methylglutaryl-CoA <=> (R)-Mevalonate. (R)-Mevalonate + CoA + 2 NADP+ <=> (S)-3-Hydroxy-3-methylglutaryl-CoA + 2 NADPH + 2 H+ (R02082, EC 1.1.1.34). Catalysed by hydroxymethylglutaryl-CoA reductase (NADPH): CE143_22745.
- trans-Anhydromevalonate 5-phosphate <=> Isopentenyl phosphate. trans-Anhydromevalonate 5-phosphate <=> Isopentenyl phosphate + CO2 (R12895, EC 4.1.1.126). Catalysed by flavin prenyltransferase: CE143_16310.
- 2-Phosphoglycolate <=> Glycolate. 2-Phosphoglycolate + H2O <=> Glycolate + Orthophosphate (R01334, EC 3.1.3.18). Catalysed by phosphoglycolate phosphatase: CE143_00395.
- Hydrogen peroxide <=> Oxygen. 2 Hydrogen peroxide <=> Oxygen + 2 H2O (R00009, EC 1.11.1.6). Catalysed by catalase: CE143_15710.
- Glycine <=> L-Serine. 5,10-Methylenetetrahydrofolate + Glycine + H2O <=> Tetrahydrofolate + L-Serine (R00945, EC 2.1.2.1). Catalysed by glycine hydroxymethyltransferase: CE143_16955, glyA (CE143_21355).
- Hydroxypyruvate <=> D-Glycerate. D-Glycerate + NAD+ <=> Hydroxypyruvate + NADH + H+ (R01388, EC 1.1.1.81). Catalysed by glyoxylate/hydroxypyruvate reductase: CE143_10690.
- Hydroxypyruvate <=> D-Glycerate. D-Glycerate + NADP+ <=> Hydroxypyruvate + NADPH + H+ (R01392, EC 1.1.1.79, 1.1.1.81). Catalysed by glyoxylate/hydroxypyruvate reductase: CE143_10690.
- Glycine <=> Ammonia. Glycine + Tetrahydrofolate + NAD+ <=> 5,10-Methylenetetrahydrofolate + Ammonia + CO2 + NADH + H+ (R01221, EC 1.4.1.27). Catalysed by glycine cleavage system P protein (glycine dehydrogenase): CE143_18175; dihydrolipoyl dehydrogenase: lpdA (CE143_18280); glycine cleavage system T protein (aminomethyltransferase): gcvT (CE143_18185); glycine cleavage system H protein: gcvH (CE143_18180).
- D-Fructose 6-phosphate <=> D-Mannose 6-phosphate. D-Mannose 6-phosphate <=> D-Fructose 6-phosphate (R00772, EC 5.3.1.8). Catalysed by mannose-6-phosphate isomerase: CE143_12140.
- Anthraniloyl-CoA <=> 2-Methylquinolin-4-ol. Anthraniloyl-CoA + 2 Malonyl-CoA <=> 2-Methylquinolin-4-ol + 3 CO2 + 3 CoA (R12049, EC 2.3.1.-). Catalysed by acyl carrier protein: CE143_10585, acpP (CE143_11175), CE143_11340, CE143_14465, CE143_23670.
- Indoleglycerol phosphate <=> Indole. Indoleglycerol phosphate <=> Indole + D-Glyceraldehyde 3-phosphate (R02340, EC 4.2.1.20). Catalysed by tryptophan synthase alpha chain: CE143_12525; tryptophan synthase beta chain: trpB.
- L-Methionine <=> S-Adenosyl-L-methionine. Orthophosphate + Diphosphate + S-Adenosyl-L-methionine <=> ATP + L-Methionine + H2O (R00177, EC 2.5.1.6). Catalysed by S-adenosylmethionine synthetase: metK (CE143_18590).
- L-4-Hydroxyphenylglycine + L-Arginine + L-Serine <=> Nocardicin G. 5 ATP + 3 L-4-Hydroxyphenylglycine + L-Arginine + L-Serine + H2O <=> 5 AMP + 5 Diphosphate + Nocardicin G + L-4-Hydroxyphenylglycyl-L-arginine (R10880). Catalysed by MbtH protein: CE143_06075, CE143_06085.
- delta-Carotene <=> alpha-Carotene (R06962, EC 5.5.1.19). Catalysed by lycopene beta-cyclase: crtY.
- Prephenate <=> L-Arogenate. Oxaloacetate + L-Arogenate <=> L-Aspartate + Prephenate (R01731, EC 2.6.1.57). Catalysed by aromatic-amino-acid transaminase: CE143_02590.
- L-Arogenate <=> L-Phenylalanine. L-Arogenate <=> L-Phenylalanine + H2O + CO2 (R00691, EC 4.2.1.51). Catalysed by chorismate mutase / prephenate dehydratase: CE143_06345.
- 2-Amino-4,5-dihydroxy-6-oxo-7-(phosphooxy)heptanoate <=> 3-Amino-4-hydroxybenzoate. 2-Amino-4,5-dihydroxy-6-oxo-7-(phosphooxy)heptanoate <=> 3-Amino-4-hydroxybenzoate + Orthophosphate + 2 H2O (R10469, EC 4.1.99.20). Catalysed by 3-amino-4-hydroxybenzoic acid synthase: CE143_03085.
- Cadaverine => N-Hydroxycadaverine. Cadaverine + FADH2 + Oxygen <=> N-Hydroxycadaverine + FAD + H2O (R13598, EC 1.14.13.-). Catalysed by putrescine/cadaverine/1,3-diaminopropane N-hydroxylase: CE143_23425.
- L-Glutamate + L-Cysteine => gamma-L-Glutamyl-L-cysteine. ATP + L-Glutamate + L-Cysteine <=> ADP + Orthophosphate + gamma-L-Glutamyl-L-cysteine (R00894, EC 6.3.2.2). Catalysed by glutamate---cysteine ligase: CE143_06280.
- trans,trans-Farnesyl diphosphate <=> di-trans,poly-cis-Undecaprenyl diphosphate. trans,trans-Farnesyl diphosphate + 8 Isopentenyl diphosphate <=> di-trans,poly-cis-Undecaprenyl diphosphate + 8 Diphosphate (R06447, EC 2.5.1.31). Catalysed by undecaprenyl diphosphate synthase: CE143_03805.
- trans,trans-Farnesyl diphosphate <=> all-trans-Octaprenyl diphosphate. trans,trans-Farnesyl diphosphate + 5 Isopentenyl diphosphate <=> all-trans-Octaprenyl diphosphate + 5 Diphosphate (R09248, EC 2.5.1.90). Catalysed by octaprenyl-diphosphate synthase: CE143_22920.
- Acyl-carrier protein + Malonyl-CoA <=> Malonyl-[acyl-carrier protein]. Malonyl-CoA + Acyl-carrier protein <=> CoA + Malonyl-[acyl-carrier protein] (R01626, EC 2.3.1.39). Catalysed by [acyl-carrier-protein] S-malonyltransferase: fabD (CE143_14475).
- 7,9,12-Decaketide intermediate 4 <=> 7,9,12-Decaketide intermediate 5. 7,9,12-Decaketide intermediate 4 + NADPH + H+ <=> 7,9,12-Decaketide intermediate 5 + NADP+ (R09264, EC 1.1.1.-). Catalysed by ketoreductase: CE143_21850.
- Acetyl-CoA <=> Malonyl-CoA. ATP + Acetyl-CoA + HCO3- <=> ADP + Orthophosphate + Malonyl-CoA (R00742, EC 6.4.1.2). Catalysed by acetyl-CoA carboxylase, biotin carboxylase subunit: accC (CE143_20765); acetyl-CoA carboxylase carboxyl transferase subunit alpha: accA (CE143_03860), accA (CE143_16585); acetyl-CoA carboxylase carboxyl transferase subunit beta: accD (CE143_16335); acetyl-CoA carboxylase biotin carboxyl carrier protein: accB (CE143_20760); acetyl-CoA/propionyl-CoA/long-chain acyl-CoA carboxylase, biotin carboxylase, biotin carboxyl carrier protein: CE143_02790.
- Acetaldehyde <=> Acetate. Acetaldehyde + NAD+ + H2O <=> Acetate + NADH + H+ (R00710, EC 1.2.1.3). Catalysed by aldehyde dehydrogenase (NAD+): CE143_18655.
- Acetate <=> Acetyl-CoA. ATP + Acetate + CoA <=> AMP + Diphosphate + Acetyl-CoA (R00235, EC 6.2.1.1). Catalysed by acetyl-CoA synthetase: acs (CE143_00340).
- Propanoyl-CoA + Acetyl-CoA <=> 2-Methylacetoacetyl-CoA. Propanoyl-CoA + Acetyl-CoA <=> CoA + 2-Methylacetoacetyl-CoA (R00927, EC 2.3.1.16). Catalysed by acetyl-CoA acyltransferase: CE143_16545, CE143_22360.
- Malonyl-CoA <=> Dodecanoyl-[acyl-carrier protein]. Malonyl-CoA + Acetyl-CoA <=> Dodecanoyl-[acyl-carrier protein] (R11671). Catalysed by 3-oxoacyl-[acyl-carrier protein] reductase: CE143_07935, CE143_10580, fabG (CE143_14470), CE143_23685; enoyl-[acyl-carrier protein] reductase I: CE143_13160; [acyl-carrier-protein] S-malonyltransferase: fabD.
- L-Aspartate <=> Oxaloacetate. L-Aspartate + 2-Oxoglutarate <=> Oxaloacetate + L-Glutamate (R00355, EC 2.6.1.1). Catalysed by aspartate aminotransferase: CE143_08880.
- Oxaloacetate <=> Phosphoenolpyruvate. ATP + Oxaloacetate <=> ADP + Phosphoenolpyruvate + CO2 (R00341, EC 4.1.1.49). Catalysed by phosphoenolpyruvate carboxykinase (ATP): pckA (CE143_00470).
- Pyruvate <=> Phosphoenolpyruvate. ATP + Pyruvate + H2O <=> AMP + Phosphoenolpyruvate + Orthophosphate (R00199, EC 2.7.9.2). Catalysed by pyruvate, water dikinase: CE143_13360.
- Pyruvate <=> Phosphoenolpyruvate. ATP + Pyruvate <=> ADP + Phosphoenolpyruvate (R00200, EC 2.7.1.40). Catalysed by pyruvate kinase: pyk (CE143_10910), CE143_13270.
- Pyruvate <=> Acetyl-CoA. Pyruvate + CoA + NAD+ <=> Acetyl-CoA + CO2 + NADH + H+ (R00209, EC 1.2.1.104). Catalysed by pyruvate dehydrogenase E1 component: aceE (CE143_18290); dihydrolipoyl dehydrogenase: lpdA; pyruvate dehydrogenase E2 component (dihydrolipoyllysine-residue acetyltransferase): aceF (CE143_18285).
- 4-Coumarate <=> 4-Hydroxystyrene. 4-Coumarate <=> 4-Hydroxystyrene + CO2 (R02952, EC 4.1.1.102). Catalysed by flavin prenyltransferase: CE143_16310.
- L-Tyrosine <=> 3-(4-Hydroxyphenyl)pyruvate. L-Tyrosine + 2-Oxoglutarate <=> 3-(4-Hydroxyphenyl)pyruvate + L-Glutamate (R00734, EC 2.6.1.1, 2.6.1.57, 2.6.1.9). Catalysed by aspartate aminotransferase: CE143_08880; histidinol-phosphate aminotransferase: CE143_07335, CE143_08080; aromatic-amino-acid transaminase: CE143_02590.
- all-trans-Neurosporene <=> beta-Zeacarotene (R04801, EC 5.5.1.19). Catalysed by lycopene beta-cyclase: crtY.
- Dimethylallyl diphosphate <=> tRNA containing 6-isopentenyladenosine. Dimethylallyl diphosphate + tRNA adenine <=> Diphosphate + tRNA containing 6-isopentenyladenosine (R01122, EC 2.5.1.75). Catalysed by tRNA dimethylallyltransferase: CE143_23125.
- Dimethylallyl diphosphate <=> 1-Hydroxy-2-methyl-2-butenyl 4-diphosphate. Dimethylallyl diphosphate + 2 Oxidized ferredoxin + H2O <=> 1-Hydroxy-2-methyl-2-butenyl 4-diphosphate + 2 Reduced ferredoxin + 2 H+ (R08210, EC 1.17.7.4). Catalysed by 4-hydroxy-3-methylbut-2-en-1-yl diphosphate reductase: CE143_03415.
- Menaquinone <=> Menaquinol. Menaquinone + H+ + NADH <=> Menaquinol + NAD+ (R02964, EC 1.6.5.2). Catalysed by NAD(P)H dehydrogenase (quinone): wrbA (CE143_10010).
- Isochorismate <=> (2S,3S)-2,3-Dihydro-2,3-dihydroxybenzoate. Isochorismate + H2O <=> (2S,3S)-2,3-Dihydro-2,3-dihydroxybenzoate + Pyruvate (R03037, EC 3.3.2.1). Catalysed by bifunctional isochorismate lyase / aryl carrier protein: CE143_13875.
- (2S,3S)-2,3-Dihydro-2,3-dihydroxybenzoate <=> 2,3-Dihydroxybenzoate. (2S,3S)-2,3-Dihydro-2,3-dihydroxybenzoate + NAD+ <=> 2,3-Dihydroxybenzoate + NADH + H+ (R01505, EC 1.3.1.28). Catalysed by 2,3-dihydro-2,3-dihydroxybenzoate dehydrogenase: CE143_13870.
- 2,3-Dihydroxybenzoate <=> Enterochelin. 6 ATP + 3 2,3-Dihydroxybenzoate + 3 L-Serine <=> Enterochelin + 6 AMP + 6 Diphosphate (R07644, EC 6.3.2.14). Catalysed by bifunctional isochorismate lyase / aryl carrier protein: CE143_13875; enterobactin synthetase component D / holo-[acyl-carrier protein] synthase: CE143_05355; 2,3-dihydroxybenzoate---[aryl-carrier protein] ligase: entE (CE143_13880).
- Phylloquinol <=> Phylloquinone. Phylloquinone + NADH + H+ <=> Phylloquinol + NAD+ (R03816, EC 1.6.5.2). Catalysed by NAD(P)H dehydrogenase (quinone): wrbA.
- L-Valine <=> 3-Methyl-2-oxobutanoic acid. L-Valine + Pyruvate <=> 3-Methyl-2-oxobutanoic acid + L-Alanine (R01215, EC 2.6.1.66). Catalysed by valine--pyruvate aminotransferase: CE143_01320; alanine-synthesizing transaminase: CE143_15845.
- 2-Oxoglutarate <=> Succinyl-CoA. 2-Oxoglutarate + CoA + NAD+ <=> Succinyl-CoA + CO2 + NADH + H+ (R08549, EC 1.2.1.105). Catalysed by 2-oxoglutarate dehydrogenase E1 component: sucA (CE143_07260); dihydrolipoyl dehydrogenase: lpdA; 2-oxoglutarate dehydrogenase E2 component (dihydrolipoamide succinyltransferase): CE143_07265.
- L-Glutamate <=> 2-Oxoglutarate. 2 L-Glutamate + NADP+ <=> L-Glutamine + 2-Oxoglutarate + NADPH + H+ (R00114, EC 1.4.1.13). Catalysed by glutamate synthase (NADPH) large chain: CE143_20525; glutamate synthase (NADPH) small chain: CE143_20530.
- L-Glutamate <=> L-Glutamyl 5-phosphate. ATP + L-Glutamate <=> ADP + L-Glutamyl 5-phosphate (R00239, EC 2.7.2.11). Catalysed by glutamate 5-kinase: CE143_06210.
- L-Glutamate <=> N-Acetyl-L-glutamate. Acetyl-CoA + L-Glutamate <=> CoA + N-Acetyl-L-glutamate (R00259, EC 2.3.1.1). Catalysed by amino-acid N-acetyltransferase: CE143_03610.
- N-Acetyl-L-glutamate <=> N-Acetyl-L-glutamate 5-phosphate. ATP + N-Acetyl-L-glutamate <=> ADP + N-Acetyl-L-glutamate 5-phosphate (R02649, EC 2.7.2.8). Catalysed by acetylglutamate kinase: argB (CE143_24100).
- L-Glutamate + L-Aspartate 4-semialdehyde <=> 2-Oxoglutarate + L-2,4-Diaminobutanoate (R06977, EC 2.6.1.76). Catalysed by diaminobutyrate-2-oxoglutarate transaminase: CE143_13430.
- Links L-2,4-Diaminobutanoate and 1,3-Diaminopropane. L-2,4-Diaminobutanoate <=> 1,3-Diaminopropane + CO2 (R07650, EC 4.1.1.86). Catalysed by L-2,4-diaminobutyrate decarboxylase: CE143_23420.
- Uroporphyrinogen I <=> Coproporphyrinogen I. Uroporphyrinogen I <=> Coproporphyrinogen I + 4 CO2 (R04972, EC 4.1.1.37). Catalysed by uroporphyrinogen decarboxylase: CE143_02325.
- Heme <=> Heme O. Heme + H2O + trans,trans-Farnesyl diphosphate <=> Heme O + Diphosphate (R07411, EC 2.5.1.141). Catalysed by heme o synthase: CE143_19360.
- 3-Phospho-D-glycerate <=> 3-Phospho-D-glyceroyl phosphate. ATP + 3-Phospho-D-glycerate <=> ADP + 3-Phospho-D-glyceroyl phosphate (R01512, EC 2.7.2.3). Catalysed by phosphoglycerate kinase: pgk (CE143_05050).
- 3-Phospho-D-glycerate <=> 3-Phosphonooxypyruvate. 3-Phospho-D-glycerate + NAD+ <=> 3-Phosphonooxypyruvate + NADH + H+ (R01513, EC 1.1.1.95). Catalysed by D-3-phosphoglycerate dehydrogenase / 2-oxoglutarate reductase: CE143_18225.
- L-Serine <=> Pyruvate. L-Serine <=> Pyruvate + Ammonia (R00220, EC 4.3.1.17, 4.3.1.19). Catalysed by L-serine dehydratase: CE143_13740; threonine dehydratase: ilvA (CE143_23700).
- L-Serine <=> O-Phospho-L-serine. O-Phospho-L-serine + H2O <=> L-Serine + Orthophosphate (R00582, EC 3.1.3.3). Catalysed by phosphoserine phosphatase: serB (CE143_03215), CE143_16510.
- O-Phospho-L-serine <=> 3-Phosphonooxypyruvate. O-Phospho-L-serine + 2-Oxoglutarate <=> 3-Phosphonooxypyruvate + L-Glutamate (R04173, EC 2.6.1.52). Catalysed by phosphoserine aminotransferase: CE143_08345.
- L-Serine <=> L-Cysteine. L-Serine + Hydrogen sulfide <=> L-Cysteine + H2O (R00891, EC 4.2.1.22). Catalysed by cystathionine beta-synthase: CE143_03135.
- L-Serine <=> L-Cystathionine. L-Serine + L-Homocysteine <=> L-Cystathionine + H2O (R01290, EC 4.2.1.22). Catalysed by cystathionine beta-synthase: CE143_03135.
- L-Cystathionine <=> L-Cysteine. L-Cystathionine + H2O <=> L-Cysteine + Ammonia + 2-Oxobutanoate (R01001, EC 4.4.1.1). Catalysed by cystathionine gamma-lyase: CE143_03130.
- L-Cystathionine <=> L-Homocysteine. L-Cystathionine + H2O <=> L-Homocysteine + Ammonia + Pyruvate (R01286, EC 4.4.1.13). Catalysed by cysteine-S-conjugate beta-lyase: CE143_19770.
- 2-(2'-Methylthio)ethylmalic acid <=> 3-(2'-Methylthio)ethylmalic acid (R08620, EC 4.2.1.170). Catalysed by 3-isopropylmalate/(R)-2-methylmalate dehydratase large subunit: leuC.
- 2-Oxo-5-methylthiopentanoic acid <=> Homomethionine. 2-Oxo-5-methylthiopentanoic acid + L-Amino acid <=> Homomethionine + 2-Oxo acid (R08622, EC 2.6.1.-). Catalysed by branched-chain amino acid aminotransferase: ilvE, CE143_15560, CE143_23710.
- L-Homocysteine <=> L-Methionine. 5-Methyltetrahydropteroyltri-L-glutamate + L-Homocysteine <=> Tetrahydropteroyltri-L-glutamate + L-Methionine (R04405, EC 2.1.1.14). Catalysed by 5-methyltetrahydropteroyltriglutamate--homocysteine methyltransferase: CE143_22445.
- D-Glycerate <=> 2-Phospho-D-glycerate. D-Glycerate + ATP <=> 2-Phospho-D-glycerate + ADP (R08572, EC 2.7.1.165). Catalysed by glycerate 2-kinase: CE143_20865.
- 2-Phospho-D-glycerate <=> Phosphoenolpyruvate. 2-Phospho-D-glycerate <=> Phosphoenolpyruvate + H2O (R00658, EC 4.2.1.11). Catalysed by enolase 1/2/3: CE143_04895.
- 2-Phospho-D-glycerate <=> 3-Phospho-D-glycerate (R01518, EC 5.4.2.11). Catalysed by 2,3-bisphosphoglycerate-dependent phosphoglycerate mutase: gpmA (CE143_07580); 2,3-bisphosphoglycerate-dependent phosphoglycerate mutase: CE143_03255.
- Ammonia <=> L-Glutamine. L-Glutamine + H2O <=> L-Glutamate + Ammonia (R00256, EC 3.5.1.2, 6.3.5.5). Catalysed by glutaminase: CE143_05830; carbamoyl-phosphate synthase large subunit: carB; carbamoyl-phosphate synthase small subunit: CE143_03425.
- L-Proline <=> (S)-1-Pyrroline-5-carboxylate. L-Proline + NAD+ <=> (S)-1-Pyrroline-5-carboxylate + NADH + H+ (R01248, EC 1.5.1.2). Catalysed by pyrroline-5-carboxylate reductase: CE143_05870.
- L-Proline <=> (S)-1-Pyrroline-5-carboxylate. L-Proline + NADP+ <=> (S)-1-Pyrroline-5-carboxylate + NADPH + H+ (R01251, EC 1.5.1.2). Catalysed by pyrroline-5-carboxylate reductase: CE143_05870.
- L-Proline <=> (S)-1-Pyrroline-5-carboxylate. L-Proline + Quinone <=> (S)-1-Pyrroline-5-carboxylate + Hydroquinone (R01253, EC 1.5.5.2). Catalysed by RHH-type transcriptional regulator, proline utilization regulon repressor / proline dehydrogenase / delta 1-pyrroline-5-carboxylate dehydrogenase: putA (CE143_09990).
- ATP + Glycerol <=> ADP + sn-Glycerol 3-phosphate (R00847, EC 2.7.1.30). Catalysed by glycerol kinase: glpK (CE143_24220).
